One subsystem of Model Exported from COBRA Toolbox (emilpaulitz/PCM), a genome-scale metabolic model of an organism or community that the file does not name: 5 reactions and 6 genes.

1. rxn07456, EC 6.3.5.5
   2 Adenosine 5-triphosphate + Ammonia + Bicarbonate => 2 Adenosine 5-diphosphate + Orthophosphate + 2 H+, proton + Carbamoyl phosphate  (chloroplast)
   Genes: ATYo_0_1G36900 or ATYo_0_3G36730

2. 2-(Nomega-L-arginino)succinate arginine-lyase (fumarate-forming), EC 4.3.2.1
   N-(L-Arginino)succinate <=> L-Arginine + 2 H+, proton + Fumarate  (chloroplast)
   Genes: ATYo_0_5G19120

3. L-arginine amidinohydrolase, EC 3.5.3.1
   H2O, water + L-Arginine <=> L-Ornithine + Urea  (chloroplast)
   Genes: At4g08870
   Note: Imported from aragem model, gpr from Uniprot

4. Carbamoyl-phosphate:L-ornithine carbamoyltransferase, EC 2.1.3.3
   L-Ornithine + Carbamoyl phosphate <=> Orthophosphate + L-Citrulline  (chloroplast)
   Genes: ATYo_0_1G67700

5. L-Citrulline:L-aspartate ligase (AMP-forming), EC 6.3.4.5
   Adenosine 5-triphosphate + Aspartate + L-Citrulline => Diphosphate, Pyrophosphate + Adenosine 5-monophosphate + N-(L-Arginino)succinate  (chloroplast)
   Genes: ATYo_0_4G32110

Genes: ATYo_0_5G19120, ATYo_0_1G67700, ATYo_0_4G32110, ATYo_0_1G36900, ATYo_0_3G36730, At4g08870

Subsystem: MetaCyc:urea cycle